A KEGG organism pathway
Organism: Escherichia coli 55989 (EAEC) (Prokaryotes > Bacteria > Enterobacteria > Escherichia)
Projected from a reference pathway through KEGG orthologs, so not all of it need apply to this organism.

Reaction sequence 1:
1. ADP => dADP. dADP + Thioredoxin disulfide + H2O <=> Thioredoxin + ADP (R02017, EC 1.17.4.1). Catalysed by ribonucleoside-diphosphate reductase alpha chain: nrdA (EC55989_2482), nrdE (EC55989_2943); ribonucleoside-diphosphate reductase beta chain: nrdB (EC55989_2483), nrdF (EC55989_2944).
2. dADP <=> dATP. ATP + dADP <=> ADP + dATP (R01137, EC 2.7.4.6). Catalysed by nucleoside-diphosphate kinase: ndk (EC55989_2803).
3. New starting compound: GDP => dGDP. dGDP + Thioredoxin disulfide + H2O <=> GDP + Thioredoxin (R02019, EC 1.17.4.1). Catalysed by ribonucleoside-diphosphate reductase alpha chain: nrdA, nrdE; ribonucleoside-diphosphate reductase beta chain: nrdB, nrdF.
4. dGDP <=> dGTP. ATP + dGDP <=> ADP + dGTP (R01857, EC 2.7.4.6). Catalysed by nucleoside-diphosphate kinase: ndk.
5. New starting compound: CDP => dCDP. dCDP + Thioredoxin disulfide + H2O <=> Thioredoxin + CDP (R02024, EC 1.17.4.1). Catalysed by ribonucleoside-diphosphate reductase alpha chain: nrdA, nrdE; ribonucleoside-diphosphate reductase beta chain: nrdB, nrdF.
6. dCDP <=> dCTP. ATP + dCDP <=> ADP + dCTP (R02326, EC 2.7.4.6). Catalysed by nucleoside-diphosphate kinase: ndk.
7. New starting compound: UDP <=> dUDP. dUDP + Thioredoxin disulfide + H2O <=> Thioredoxin + UDP (R02018, EC 1.17.4.1). Catalysed by ribonucleoside-diphosphate reductase alpha chain: nrdA, nrdE; ribonucleoside-diphosphate reductase beta chain: nrdB, nrdF.
8. dUDP <=> dUTP. ATP + dUDP <=> ADP + dUTP (R02331, EC 2.7.4.6). Catalysed by nucleoside-diphosphate kinase: ndk.

Reaction sequence 2:
1. UDP <=> dUDP. Reaction R02018 (nrdA, nrdE, nrdB, nrdF), as in step 7 of reaction sequence 1.
2. dUDP <=> dUTP. Reaction R02331 (ndk), as in step 8 of reaction sequence 1.
3. dUTP => dUMP. dUTP + H2O <=> dUMP + Diphosphate (R02100, EC 3.6.1.23). Catalysed by dUTP diphosphatase: dut (EC55989_4105).
4. dUMP => dTMP. dUMP + 5,10-Methylenetetrahydrofolate <=> Dihydrofolate + dTMP (R02101, EC 2.1.1.45). Catalysed by thymidylate synthase: thyA (EC55989_3103).
5. dTMP => dTDP. ATP + dTMP <=> ADP + dTDP (R02094, EC 2.7.4.9). Catalysed by dTMP kinase: tmk (EC55989_1210).
6. dTDP <=> dTTP. ATP + dTDP <=> ADP + dTTP (R02093, EC 2.7.4.6). Catalysed by nucleoside-diphosphate kinase: ndk.

Reaction sequence 3:
1. IMP => Xanthosine 5'-phosphate. IMP + NAD+ + H2O <=> Xanthosine 5'-phosphate + NADH + H+ (R01130, EC 1.1.1.205). Catalysed by IMP dehydrogenase: guaB (EC55989_2793).
2. Xanthosine 5'-phosphate => GMP. ATP + Xanthosine 5'-phosphate + Ammonia <=> AMP + Diphosphate + GMP (R01230, EC 6.3.5.2). Catalysed by GMP synthase (glutamine-hydrolysing): guaA (EC55989_2792). Alternatively: ATP + Xanthosine 5'-phosphate + L-Glutamine + H2O <=> AMP + Diphosphate + GMP + L-Glutamate (R01231, EC 6.3.5.2). Catalysed by GMP synthase (glutamine-hydrolysing): guaA.
3. GMP <=> GDP. ATP + GMP <=> ADP + GDP (R00332, EC 2.7.4.8). Catalysed by guanylate kinase: gmk (EC55989_4114).
4. GDP <=> GTP. ATP + GDP <=> ADP + GTP (R00330, EC 2.7.4.6). Catalysed by nucleoside-diphosphate kinase: ndk.

Reaction sequence 4:
1. UMP <=> UDP. ATP + UMP <=> ADP + UDP (R00158, EC 2.7.4.22). Catalysed by uridylate kinase: pyrH (EC55989_0165).
2. UDP <=> UTP. ATP + UDP <=> ADP + UTP (R00156, EC 2.7.4.6). Catalysed by nucleoside-diphosphate kinase: ndk.
3. UTP => CTP. ATP + UTP + Ammonia <=> ADP + Orthophosphate + CTP (R00571, EC 6.3.4.2). Catalysed by CTP synthase: pyrG (EC55989_3055). Alternatively: ATP + UTP + L-Glutamine + H2O <=> ADP + Orthophosphate + CTP + L-Glutamate (R00573, EC 6.3.4.2). Catalysed by CTP synthase: pyrG.
4. CTP <=> CDP. ATP + CDP <=> ADP + CTP (R00570, EC 2.7.4.6). Catalysed by nucleoside-diphosphate kinase: ndk.

Reaction sequence 5 (genes listed for only part of it):
1. AMP => IMP. Reaction R00181. No gene is listed for this step.
2. IMP => Inosine. IMP + H2O <=> Inosine + Orthophosphate (R01126, EC 3.1.3.5, 3.1.3.-). Catalysed by 5'-nucleotidase: nagD (EC55989_0661); 5'/3'-nucleotidase: surE (EC55989_3016); 5'-nucleotidase / UDP-sugar diphosphatase: ushA (EC55989_0493); GMP/IMP 5'-nucleotidase: yrfG (EC55989_3804).
3. From the substrate of step 1: AMP => Adenosine. AMP + H2O <=> Adenosine + Orthophosphate (R00183, EC 3.1.3.5). Catalysed by 5'-nucleotidase: nagD; 5'/3'-nucleotidase: surE; 5'-nucleotidase / UDP-sugar diphosphatase: ushA.
4. Adenosine => Inosine. Adenosine + H2O <=> Inosine + Ammonia (R01560, EC 3.5.4.4). Catalysed by adenosine deaminase: add (EC55989_1790); purine-nucleoside/S-methyl-5'-thioadenosine phosphorylase / adenosine deaminase: yfiH (EC55989_2884).
5. Inosine <=> Hypoxanthine. Inosine + Orthophosphate <=> Hypoxanthine + alpha-D-Ribose 1-phosphate (R01863, EC 2.4.2.1). Catalysed by purine-nucleoside phosphorylase: xapA (EC55989_2696); purine-nucleoside phosphorylase: deoD (EC55989_5046); purine-nucleoside/S-methyl-5'-thioadenosine phosphorylase / adenosine deaminase: yfiH; purine/pyrimidine-nucleoside phosphorylase: yaiE (EC55989_0400).
6. Hypoxanthine => Xanthine. Hypoxanthine + NAD+ + H2O <=> Xanthine + NADH + H+ (R01768, EC 1.17.1.4). Catalysed by xanthine dehydrogenase molybdenum-binding subunit: xdhA (EC55989_3153); xanthine dehydrogenase YagR molybdenum-binding subunit: yagR (EC55989_0289); xanthine dehydrogenase YagS FAD-binding subunit: yagS (EC55989_0290); xanthine dehydrogenase FAD-binding subunit: xdhB (EC55989_3154); xanthine dehydrogenase iron-sulfur-binding subunit: xdhC (EC55989_3155); xanthine dehydrogenase YagT iron-sulfur-binding subunit: yagT (EC55989_0291).
7. Xanthine => Urate. Xanthine + NAD+ + H2O <=> Urate + NADH + H+ (R02103, EC 1.17.1.4). Catalysed by xanthine dehydrogenase molybdenum-binding subunit: xdhA; xanthine dehydrogenase YagR molybdenum-binding subunit: yagR; xanthine dehydrogenase YagS FAD-binding subunit: yagS; xanthine dehydrogenase FAD-binding subunit: xdhB; xanthine dehydrogenase iron-sulfur-binding subunit: xdhC; xanthine dehydrogenase YagT iron-sulfur-binding subunit: yagT.

Reaction sequence 6:
1. IMP => N6-(1,2-Dicarboxyethyl)-AMP. GTP + IMP + L-Aspartate <=> GDP + Orthophosphate + N6-(1,2-Dicarboxyethyl)-AMP (R01135, EC 6.3.4.4). Catalysed by adenylosuccinate synthase: purA (EC55989_4732).
2. N6-(1,2-Dicarboxyethyl)-AMP => AMP. N6-(1,2-Dicarboxyethyl)-AMP <=> Fumarate + AMP (R01083, EC 4.3.2.2). Catalysed by adenylosuccinate lyase: purB (EC55989_1244).
3. AMP <=> ADP. ATP + AMP <=> 2 ADP (R00127, EC 2.7.4.3). Catalysed by adenylate kinase: adk (EC55989_0487).
4. ADP <=> ATP. ATP + NDP <=> ADP + Nucleoside triphosphate (R00331, EC 2.7.4.6). Catalysed by nucleoside-diphosphate kinase: ndk.

Reaction sequence 7:
1. GMP => Guanosine. GMP + H2O <=> Guanosine + Orthophosphate (R01227, EC 3.1.3.5, 3.1.3.-). Catalysed by 5'-nucleotidase: nagD; 5'/3'-nucleotidase: surE; 5'-nucleotidase / UDP-sugar diphosphatase: ushA; GMP/IMP 5'-nucleotidase: yrfG.
2. Guanosine <=> Guanine. Guanosine + Orthophosphate <=> Guanine + alpha-D-Ribose 1-phosphate (R02147, EC 2.4.2.1). Catalysed by purine-nucleoside phosphorylase: xapA; purine-nucleoside phosphorylase: deoD; purine-nucleoside/S-methyl-5'-thioadenosine phosphorylase / adenosine deaminase: yfiH; purine/pyrimidine-nucleoside phosphorylase: yaiE.
3. Guanine => Xanthine. Guanine + H2O <=> Xanthine + Ammonia (R01676, EC 3.5.4.3). Catalysed by guanine deaminase: guaD (EC55989_3170).
4. Xanthine => Urate. Reaction R02103 (xdhA, yagR, yagS, xdhB, xdhC, yagT), as in step 7 of reaction sequence 5.

Further reactions:
AMP => Adenine. AMP + H2O <=> Adenine + D-Ribose 5-phosphate (R00182, EC 3.2.2.4). Catalysed by AMP nucleosidase: amn (EC55989_2219); pyrimidine/purine-5'-nucleotide nucleosidase: ygdH (EC55989_3074).
Adenine <=> AMP. AMP + Diphosphate <=> Adenine + 5-Phospho-alpha-D-ribose 1-diphosphate (R00190, EC 2.4.2.7). Catalysed by adenine phosphoribosyltransferase: apt (EC55989_0482).
Adenine => Hypoxanthine. Adenine + H2O <=> Hypoxanthine + Ammonia (R01244, EC 3.5.4.2). Catalysed by adenine deaminase: ade (EC55989_4133).
Hypoxanthine => IMP. IMP + Diphosphate <=> Hypoxanthine + 5-Phospho-alpha-D-ribose 1-diphosphate (R01132, EC 2.4.2.8). Catalysed by hypoxanthine phosphoribosyltransferase: hpt (EC55989_0118).
GMP => IMP. IMP + Ammonia + NADP+ <=> GMP + NADPH + H+ (R01134, EC 1.7.1.7). Catalysed by GMP reductase: guaC (EC55989_0098).
dGTP => Deoxyguanosine. dGTP + H2O <=> Deoxyguanosine + Triphosphate (R01856, EC 3.1.5.1). Catalysed by dGTPase: dgt (EC55989_0155).
dGMP => Deoxyguanosine. dGMP + H2O <=> Deoxyguanosine + Orthophosphate (R01968, EC 3.1.3.5, 3.1.3.89). Catalysed by 5'-nucleotidase: nagD; 5'/3'-nucleotidase: surE; 5'-deoxynucleotidase: yfbR (EC55989_2535); 5'-nucleotidase / UDP-sugar diphosphatase: ushA.
Deoxyguanosine <=> Guanine. Deoxyguanosine + Orthophosphate <=> Guanine + 2-Deoxy-D-ribose 1-phosphate (R01969, EC 2.4.2.1). Catalysed by purine-nucleoside phosphorylase: xapA; purine-nucleoside phosphorylase: deoD.
Guanine => GMP. GMP + Diphosphate <=> Guanine + 5-Phospho-alpha-D-ribose 1-diphosphate (R01229, EC 2.4.2.22, 2.4.2.8). Catalysed by hypoxanthine phosphoribosyltransferase: hpt; xanthine phosphoribosyltransferase: gpt (EC55989_0262).
dGMP <=> dGDP. ATP + dGMP <=> ADP + dGDP (R02090, EC 2.7.4.8). Catalysed by guanylate kinase: gmk.
CMP => Cytosine. CMP + H2O <=> Cytosine + D-Ribose 5-phosphate (R00510, EC 3.2.2.10). Catalysed by pyrimidine/purine-5'-nucleotide nucleosidase: ygdH.
Cytosine => Uracil. Cytosine + H2O <=> Uracil + Ammonia (R00974, EC 3.5.4.1). Catalysed by cytosine/creatinine deaminase: codA (EC55989_0344).
Uracil => UMP. UMP + Diphosphate <=> Uracil + 5-Phospho-alpha-D-ribose 1-diphosphate (R00966, EC 2.4.2.9). Catalysed by uracil phosphoribosyltransferase: upp (EC55989_2783).
UMP => Uridine. UMP + H2O <=> Uridine + Orthophosphate (R00963, EC 3.1.3.5, 3.1.3.-). Catalysed by 5'-nucleotidase: nagD; 5'/3'-nucleotidase: surE; pyrimidine 5'-nucleotidase: yjjG (EC55989_5035); 5'-nucleotidase / UDP-sugar diphosphatase: ushA.
Uridine => UMP. ATP + Uridine <=> ADP + UMP (R00964, EC 2.7.1.48). Catalysed by uridine kinase: udk (EC55989_2322).
UMP => Uracil. UMP + H2O <=> Uracil + D-Ribose 5-phosphate (R12955, EC 3.2.2.10). Catalysed by pyrimidine/purine-5'-nucleotide nucleosidase: ygdH.
Uridine => UMP. GTP + Uridine <=> GDP + UMP (R00968, EC 2.7.1.48). Catalysed by uridine kinase: udk.
Uridine => Uracil. Uridine + H2O <=> Uracil + D-Ribose (R01080, EC 3.2.2.8). Catalysed by pyrimidine-specific ribonucleoside hydrolase: rihA (EC55989_0645); ribosylpyrimidine nucleosidase: rihB (EC55989_2415); non-specific riboncleoside hydrolase: rihC (EC55989_0029).
Uridine <=> Uracil. Uridine + Orthophosphate <=> Uracil + alpha-D-Ribose 1-phosphate (R01876, EC 2.4.2.2, 2.4.2.3). Catalysed by uridine phosphorylase: udp (EC55989_4308); purine/pyrimidine-nucleoside phosphorylase: yaiE.
CMP => Cytidine. CMP + H2O <=> Cytidine + Orthophosphate (R00511, EC 3.1.3.5, 3.1.3.-). Catalysed by 5'-nucleotidase: nagD; 5'/3'-nucleotidase: surE; pyrimidine 5'-nucleotidase: yjjG; 5'-nucleotidase / UDP-sugar diphosphatase: ushA.
Cytidine => CMP. ATP + Cytidine <=> ADP + CMP (R00513, EC 2.7.1.48). Catalysed by uridine kinase: udk.
CMP <=> CDP. ATP + CMP <=> ADP + CDP (R00512, EC 2.7.4.25). Catalysed by CMP/dCMP kinase: cmk (EC55989_0955).
Cytidine => CMP. GTP + Cytidine <=> GDP + CMP (R00517, EC 2.7.1.48). Catalysed by uridine kinase: udk.
Cytidine => Uridine. Cytidine + H2O <=> Uridine + Ammonia (R01878, EC 3.5.4.5). Catalysed by cytidine deaminase: cdd (EC55989_2393).
Cytidine => Cytosine. Cytidine + H2O <=> Cytosine + D-Ribose (R02137, EC 3.2.2.8). Catalysed by pyrimidine-specific ribonucleoside hydrolase: rihA; ribosylpyrimidine nucleosidase: rihB; non-specific riboncleoside hydrolase: rihC.
Cytidine <=> Cytosine. Cytidine + Orthophosphate <=> Cytosine + alpha-D-Ribose 1-phosphate (R02296, EC 2.4.2.2). Catalysed by purine/pyrimidine-nucleoside phosphorylase: yaiE.
dCTP => dCMP. dCTP + H2O <=> dCMP + Diphosphate (R01668, EC 3.6.1.65). Catalysed by (d)CTP diphosphatase: nudG (EC55989_1927).
dUMP => dUDP. ATP + dUMP <=> ADP + dUDP (R02098, EC 2.7.4.9). Catalysed by dTMP kinase: tmk.
dUMP => Deoxyuridine. dUMP + H2O <=> Deoxyuridine + Orthophosphate (R02102, EC 3.1.3.5, 3.1.3.89, 3.1.3.-). Catalysed by 5'-nucleotidase: nagD; 5'/3'-nucleotidase: surE; 5'-deoxynucleotidase: yfbR; pyrimidine 5'-nucleotidase: yjjG; 5'-nucleotidase / UDP-sugar diphosphatase: ushA.
Deoxyuridine => dUMP. ATP + Deoxyuridine <=> ADP + dUMP (R02099, EC 2.7.1.21). Catalysed by thymidine kinase: tdk (EC55989_1333).
dCMP => Deoxycytidine. dCMP + H2O <=> Deoxycytidine + Orthophosphate (R01664, EC 3.1.3.5, 3.1.3.89, 3.1.3.-). Catalysed by 5'-nucleotidase: nagD; 5'/3'-nucleotidase: surE; 5'-deoxynucleotidase: yfbR; pyrimidine 5'-nucleotidase: yjjG; 5'-nucleotidase / UDP-sugar diphosphatase: ushA.
dCMP <=> dCDP. ATP + dCMP <=> ADP + dCDP (R01665, EC 2.7.4.25). Catalysed by CMP/dCMP kinase: cmk.
Deoxycytidine => Deoxyuridine. Deoxycytidine + H2O <=> Deoxyuridine + Ammonia (R02485, EC 3.5.4.5). Catalysed by cytidine deaminase: cdd.
dCTP => dUTP. dCTP + H2O <=> dUTP + Ammonia (R02325, EC 3.5.4.13). Catalysed by dCTP deaminase: dcd (EC55989_2321).
dTMP => Thymidine. dTMP + H2O <=> Thymidine + Orthophosphate (R01569, EC 3.1.3.5, 3.1.3.89, 3.1.3.-). Catalysed by 5'-nucleotidase: nagD; 5'/3'-nucleotidase: surE; 5'-deoxynucleotidase: yfbR; pyrimidine 5'-nucleotidase: yjjG; 5'-nucleotidase / UDP-sugar diphosphatase: ushA.
Thymidine => dTMP. ATP + Thymidine <=> ADP + dTMP (R01567, EC 2.7.1.21). Catalysed by thymidine kinase: tdk.
dTMP => Thymine. dTMP + H2O <=> Thymine + 2-Deoxy-D-ribose 1-phosphate (R12956, EC 3.2.2.10). Catalysed by pyrimidine/purine-5'-nucleotide nucleosidase: ygdH.
Thymidine <=> Thymine. Thymidine + Orthophosphate <=> Thymine + 2-Deoxy-D-ribose 1-phosphate (R01570, EC 2.4.2.2, 2.4.2.4). Catalysed by thymidine phosphorylase: deoA (EC55989_5044); purine/pyrimidine-nucleoside phosphorylase: yaiE.
dTTP => dTMP. dTTP + H2O <=> dTMP + Diphosphate (R11323, EC 3.6.1.9, 3.6.1.-). Catalysed by nucleoside triphosphate diphosphatase: mazG (EC55989_3056); nucleoside triphosphate pyrophosphatase: yhdE (EC55989_3660).
Inosine <=> IMP. ATP + Inosine <=> ADP + IMP (R01131, EC 2.7.1.73). Catalysed by inosine kinase: gsk (EC55989_0490).
Adenosine <=> Adenine. Adenosine + Orthophosphate <=> Adenine + alpha-D-Ribose 1-phosphate (R01561, EC 2.4.2.1). Catalysed by purine-nucleoside phosphorylase: xapA; purine-nucleoside phosphorylase: deoD; purine-nucleoside/S-methyl-5'-thioadenosine phosphorylase / adenosine deaminase: yfiH; purine/pyrimidine-nucleoside phosphorylase: yaiE.
Xanthine => Xanthosine 5'-phosphate. Xanthosine 5'-phosphate + Diphosphate <=> Xanthine + 5-Phospho-alpha-D-ribose 1-diphosphate (R02142, EC 2.4.2.22, 2.4.2.8). Catalysed by hypoxanthine phosphoribosyltransferase: hpt; xanthine phosphoribosyltransferase: gpt.
Xanthosine 5'-phosphate => Xanthosine. Xanthosine 5'-phosphate + H2O <=> Xanthosine + Orthophosphate (R02719, EC 3.1.3.5). Catalysed by 5'-nucleotidase: nagD; 5'/3'-nucleotidase: surE; 5'-nucleotidase / UDP-sugar diphosphatase: ushA.
Xanthosine <=> Xanthine. Xanthosine + Orthophosphate <=> Xanthine + alpha-D-Ribose 1-phosphate (R02297, EC 2.4.2.1). Catalysed by purine-nucleoside phosphorylase: xapA; purine-nucleoside phosphorylase: deoD; purine/pyrimidine-nucleoside phosphorylase: yaiE.
ATP => AMP. ATP + H2O <=> AMP + Diphosphate (R00087, EC 3.6.1.9). Catalysed by nucleoside triphosphate diphosphatase: mazG.
ATP => dATP. ATP + Formate <=> dATP + CO2 + H2O (R11634, EC 1.1.98.6). Catalysed by ribonucleoside-triphosphate reductase (formate): nrdD (EC55989_4796).
GTP => GMP. GTP + H2O <=> GMP + Diphosphate (R00426, EC 3.6.1.9). Catalysed by nucleoside triphosphate diphosphatase: mazG.
GTP => dGTP. GTP + Formate <=> dGTP + CO2 + H2O (R11633, EC 1.1.98.6). Catalysed by ribonucleoside-triphosphate reductase (formate): nrdD.
UTP => UMP. UTP + H2O <=> UMP + Diphosphate (R00662, EC 3.6.1.9, 3.6.1.-). Catalysed by nucleoside triphosphate diphosphatase: mazG; nucleoside triphosphate pyrophosphatase: yhdE; UTP pyrophosphatase: ygjP (EC55989_3499).
UTP => dUTP. UTP + Formate <=> dUTP + CO2 + H2O (R11635, EC 1.1.98.6). Catalysed by ribonucleoside-triphosphate reductase (formate): nrdD.
CTP => CMP. CTP + H2O <=> CMP + Diphosphate (R00515, EC 3.6.1.65, 3.6.1.9, 3.6.1.-). Catalysed by nucleoside triphosphate diphosphatase: mazG; nucleoside triphosphate pyrophosphatase: yhdE; (d)CTP diphosphatase: nudG.
CTP => dCTP. CTP + Formate <=> dCTP + CO2 + H2O (R11636, EC 1.1.98.6). Catalysed by ribonucleoside-triphosphate reductase (formate): nrdD.
Guanosine <=> GMP. ATP + Guanosine <=> ADP + GMP (R01228, EC 2.7.1.73). Catalysed by inosine kinase: gsk.
XTP => Xanthosine 5'-phosphate. XTP + H2O <=> Xanthosine 5'-phosphate + Diphosphate (R02720, EC 3.6.1.66). Catalysed by XTP/dITP diphosphohydrolase: yggV (EC55989_3247).
dIDP <=> dITP. ATP + dIDP <=> ADP + dITP (R03530, EC 2.7.4.6). Catalysed by nucleoside-diphosphate kinase: ndk.
dITP => 2'-Deoxyinosine 5'-phosphate. dITP + H2O <=> 2'-Deoxyinosine 5'-phosphate + Diphosphate (R03531, EC 3.6.1.66). Catalysed by XTP/dITP diphosphohydrolase: yggV.
2'-Deoxyinosine 5'-phosphate => Deoxyinosine. 2'-Deoxyinosine 5'-phosphate + H2O <=> Deoxyinosine + Orthophosphate (R12958, EC 3.1.3.5, 3.1.3.89). Catalysed by 5'-nucleotidase: nagD; 5'/3'-nucleotidase: surE; 5'-deoxynucleotidase: yfbR; 5'-nucleotidase / UDP-sugar diphosphatase: ushA.
Deoxyinosine <=> Hypoxanthine. Deoxyinosine + Orthophosphate <=> Hypoxanthine + 2-Deoxy-D-ribose 1-phosphate (R02748, EC 2.4.2.1). Catalysed by purine-nucleoside phosphorylase: xapA; purine-nucleoside phosphorylase: deoD.
XTP => XDP. XTP + H2O <=> XDP + Orthophosphate (R12589, EC 3.6.1.73). Catalysed by inosine/xanthosine triphosphatase: yjjX (EC55989_5056).
ITP => IDP. ITP + H2O <=> IDP + Orthophosphate (R00719, EC 3.6.1.73). Catalysed by inosine/xanthosine triphosphatase: yjjX.
IDP <=> ITP. ATP + IDP <=> ADP + ITP (R00722, EC 2.7.4.6). Catalysed by nucleoside-diphosphate kinase: ndk.
dAMP <=> dADP. ATP + dAMP <=> ADP + dADP (R01547, EC 2.7.4.3). Catalysed by adenylate kinase: adk.
dAMP => Deoxyadenosine. dAMP + H2O <=> Deoxyadenosine + Orthophosphate (R02088, EC 3.1.3.5, 3.1.3.89). Catalysed by 5'-nucleotidase: nagD; 5'/3'-nucleotidase: surE; 5'-deoxynucleotidase: yfbR; 5'-nucleotidase / UDP-sugar diphosphatase: ushA.
Deoxyadenosine => Deoxyinosine. Deoxyadenosine + H2O <=> Deoxyinosine + Ammonia (R02556, EC 3.5.4.4). Catalysed by adenosine deaminase: add.
Deoxyadenosine <=> Adenine. Deoxyadenosine + Orthophosphate <=> Adenine + 2-Deoxy-D-ribose 1-phosphate (R02557, EC 2.4.2.1). Catalysed by purine-nucleoside phosphorylase: xapA; purine-nucleoside phosphorylase: deoD.

This pathway is Nucleotide metabolism - Escherichia coli 55989 (EAEC).
KEGG pathway eck01232
Class: Pathway map

Modules complete in this genome:
Adenine ribonucleotide biosynthesis, IMP => ADP,ATP (M00049)
Guanine ribonucleotide biosynthesis, IMP => GDP,GTP (M00050)
Pyrimidine ribonucleotide biosynthesis, UMP => UDP/UTP,CDP/CTP (M00052)
Deoxyribonucleotide biosynthesis, ADP/GDP/CDP/UDP => dATP/dGTP/dCTP/dUTP (M00053)
Pyrimidine deoxyribonucleotide biosynthesis, UDP => dTTP (M00938)
Guanine ribonucleotide degradation, GMP => Urate (M00959)
Adenine ribonucleotide degradation, AMP => Urate (M00958)
